De Novo Triacylglycerol Biosynthesis TG(18:1(11Z)/22:2(13Z,16Z)/20:3(8Z,11Z,14Z)) (SMP0033120, PW034022)

Organism: Homo sapiens
Category: Metabolite Pathway / Metabolic

Summary:
A triglyceride (TG, triacylglycerol, TAG, or triacylglyceride) is an ester derived from glycerol and three fatty acids. Triglycerides are the main constituents of body fat in humans and other animals, as well as vegetable fat. They are also present in the blood to enable the bidirectional transference of adipose fat and blood glucose from the liver, and are a major component of human skin oils. (Wikipedia) De novo biosynthesis of triglycerides is also known as the phosphatidic acid pathway, and it is mainly associated with the liver and adipose tissue. All membrane-localized enzymes are coloured dark green in the image. First, dihydroxyacetone phosphate (or glycerone phosphate) from glycolysis is used by the cytosolic enzyme glycerol-3-phosphate dehydrogenase [NAD(+)] to synthesize sn-glycerol 3-phosphate. Second, the mitochondrial outer membrane enzyme glycerol-3-phosphate acyltransferase esterifies an acyl-group to the sn-1 position of sn-glycerol 3-phosphate to form 1-acyl-sn-glycerol 3-phosphate (lysophosphatidic acid or LPA). The next three steps are localized to the endoplasmic reticulum membrane. The enzyme 1-acyl-sn-glycerol-3-phosphate acyltransferase converts LPA into phosphatidic acid (1,2-diacyl-sn-glycerol 3-phosphate) by esterifying an acyl-group to the sn-2 position of the glycerol backbone. Next, magnesium-dependent phosphatidate phosphatase catalyzes the conversion of phosphatidic acid into diacylglycerol. Last, the enzyme diacylglycerol O-acyltransferase synthesizes triacylglycerol from diacylglycerol and a fatty acyl-CoA.

Steps:
1. NADH + Dihydroxyacetone phosphate + Hydrogen Ion => NAD + Glycerol 3-phosphate; catalyst: Glycerol-3-phosphate dehydrogenase [NAD(+)], cytoplasmic (GPD1)
2. Glycerol 3-phosphate + cis-Vaccenoyl-CoA => Coenzyme A + LPA(18:1(11Z)/0:0); catalyst: Glycerol-3-phosphate acyltransferase 1, mitochondrial (GPAM)
3. Docosadienoyl-CoA + LPA(18:1(11Z)/0:0) => Coenzyme A + PA(18:1(11Z)/22:2(13Z,16Z)); catalyst: 1-acyl-sn-glycerol-3-phosphate acyltransferase alpha (AGPAT1)
4. PA(18:1(11Z)/22:2(13Z,16Z)) + Water => DG(18:1(11Z)/22:2(13Z,16Z)/0:0) + Phosphate; catalyst: Phosphatidate phosphatase LPIN1 (LPIN1)
5. DG(18:1(11Z)/22:2(13Z,16Z)/0:0) + Dihomo-gamma-Linolenoyl-CoA => Coenzyme A + TG(18:1(11Z)/22:2(13Z,16Z)/20:3(8Z,11Z,14Z)); catalyst: Diacylglycerol O-acyltransferase 1 (DGAT1)

Linked pathways:
Glycolysis via Dihydroxyacetone phosphate

Proteins:
Glycerol-3-phosphate acyltransferase 1, mitochondrial (GPAM, Q9HCL2); Glycerol-3-phosphate dehydrogenase [NAD(+)], cytoplasmic (GPD1, P21695); 1-acyl-sn-glycerol-3-phosphate acyltransferase alpha (AGPAT1, Q99943); Diacylglycerol O-acyltransferase 1 (DGAT1, O75907); Phosphatidate phosphatase LPIN1 (LPIN1, Q14693)

Metabolites:
Coenzyme A; DG(18:1(11Z)/22:2(13Z,16Z)/0:0); Dihomo-gamma-Linolenoyl-CoA; Dihydroxyacetone phosphate; Docosadienoyl-CoA; Glycerol 3-phosphate; Hydrogen Ion; LPA(18:1(11Z)/0:0); NAD; NADH; PA(18:1(11Z)/22:2(13Z,16Z)); Phosphate; TG(18:1(11Z)/22:2(13Z,16Z)/20:3(8Z,11Z,14Z)); Water; cis-Vaccenoyl-CoA

References:
PMID 18238778, PMID 21873652, PMID 16214399, PMID 8944226, PMID 24549054, PMID 7772607, PMID 14702039, PMID 17974005